One subsystem of EMBL GEMs Neisseria sicca FDAARGOS 260, a genome-scale metabolic model of Neisseria sicca FDAARGOS 260: 34 reactions and 27 genes.
The model file names no subsystems; reactions are grouped by the subsystem or pathway that their identifiers have in BiGG, VMH, KEGG or MetaCyc, so a group may be only a fragment of its pathway.

reaction | equation | compartment | EC | gene rule | PMID
Arabinose-5-phosphate isomerase | D-Ribulose 5-phosphate ⇌ D-Arabinose 5-phosphate | cytosol | 5.3.1.13 | WP_080614370.1 | -
N-acetylmuramate 6-phosphate hydrolase | N-acetylmuramate 6-phosphate + H2O → N-Acetyl-D-glucosamine 6-phosphate + D-Lactate | cytosol | 4.2.1.126 | - | -
Alcohol dehydrogenase (methanol) | Methanol + NAD+ ⇌ Formaldehyde + H+ + NADH | cytosol | 1.1.1.244 | WP_080613316.1 | -
Alcohol dehydrogenase (glycerol) | D-Glyceraldehyde + H+ + NADH ⇌ Glycerol + NAD+ | cytosol | 1.1.1.72 | WP_080613983.1 | -
Aldehyde dehydrogenase (propanal, NADP) | H2O + NADP+ + Propanal → 2 H+ + NADPH + Propionate (n-C3:0) | cytosol | - | WP_070870911.1 | -
Acetate-CoA ligase (ADP-forming) | ATP + CoA + Propionate (n-C3:0) → ADP + Phosphate + Propanoyl-CoA | cytosol | 6.2.1.13 | - | -
2-methylcitrate synthase | H2O + Oxaloacetate + Propanoyl-CoA → 2-Methylcitrate + CoA + H+ | cytosol | 2.3.3.5 | WP_070440994.1 | -
2-methylcitrate dehydratase | 2-Methylcitrate → Cis-2-Methylaconitate + H2O | cytosol | 4.2.1.79 | - | -
2-methylisocitrate dehydratase | Cis-2-Methylaconitate + H2O ⇌ Methylisocitrate | cytosol | 4.2.1.99 | WP_080613718.1 or WP_080613854.1 | -
Methylisocitrate lyase | Methylisocitrate ⇌ Pyruvate + Succinate | cytosol | 4.1.3.30 | WP_049230037.1 | -
Phosphate acetyltransferase | Phosphate + Propanoyl-CoA → CoA + Propanoyl phosphate | cytosol | 2.3.1.8 | WP_080614416.1 | -
Propionate kinase | ADP + Propanoyl phosphate ⇌ ATP + Propionate (n-C3:0) | cytosol | 2.7.2.15 | WP_080613720.1 or WP_080613873.1 | -
L-fucose isomerase | D Arabinose ⇌ D-Ribulose | cytosol | 5.3.1.3 | WP_080613610.1 | -
3,5-cyclic-nucleotide phosphodiesterase | H2O + Cyclic diguanosine monophosphate → H+ + 5-Phosphoguanylyl(3->5)guanosine | cytosol | - | WP_003763191.1 | -
Cytidine hydrolase | Cytidine + H2O → Cytosine + D-Ribose | cytosol | 3.2.2.8 | - | -
Ribokinase | ATP + D-Ribose → ADP + H+ + Alpha-D-Ribose 5-phosphate | cytosol | 2.7.1.15 | WP_039408657.1 | -
Deoxyribokinase | ATP + Deoxyribose → 2-Deoxy-D-ribose 5-phosphate + ADP + H+ | cytosol | 2.7.1.15 | WP_039408657.1 | -
Deoxyribose-phosphate aldolase | 2-Deoxy-D-ribose 5-phosphate → Acetaldehyde + Glyceraldehyde 3-phosphate | cytosol | 4.1.2.4 | - | -
Aldehyde dehydrogenase (acetaldehyde, NAD) | Acetaldehyde + H2O + NAD+ → Acetate + 2 H+ + NADH | cytosol | 1.2.1.5 | WP_070870911.1 | -
Aldehyde dehydrogenase (acetaldehyde, NADP) | Acetaldehyde + H2O + NADP+ → Acetate + 2 H+ + NADPH | cytosol | 1.2.1.5 | WP_070870911.1 | -
Glycerol-3-phosphate dehydrogenase (NADP) | Glycerol 3-phosphate + NADP+ ⇌ Dihydroxyacetone phosphate + H+ + NADPH | cytosol | 1.1.1.94 | WP_003757087.1 | -
Galactokinase | ATP + D-Galactose ⇌ ADP + Alpha-D-Galactose 1-phosphate + H+ | cytosol | 2.7.1.6 | - | -
UDPglucose--hexose-1-phosphate uridylyltransferase | Alpha-D-Galactose 1-phosphate + UDPglucose ⇌ D-Glucose 1-phosphate + UDPgalactose | cytosol | 2.7.7.12 | - | -
UDPglucose 4-epimerase | UDPglucose ⇌ UDPgalactose | cytosol | 5.1.3.2 | - | -
Hexokinase (D-fructose:ATP) | ATP + D-Fructose → ADP + D-Fructose 6-phosphate + H+ | cytosol | 2.7.1.4 | WP_080614384.1 | -
Hydroxypyruvate reductase (NADH) | H+ + Hydroxypyruvate + NADH → (R)-Glycerate + NAD+ | cytosol | 1.1.1.81 | WP_080613564.1 | -
Ketoinositol reductase | Myo-Inositol + NADP+ ⇌ H+ + NADPH + 2-Inosose | cytosol | - | WP_080613683.1 | -
Lactaldehyde dehydrogenase | H2O + L-Lactaldehyde + NAD+ → 2 H+ + L-Lactate + NADH | cytosol | 1.2.1.22 | WP_070870911.1 or WP_080613487.1 or WP_080613983.1 | -
Maltose trehalose isomerase | Trehalose ⇌ Maltose | cytosol | 5.4.99.16 | WP_080613974.1 | -
2-Oxobutanoate formate lyase | 2-Oxobutanoate + CoA → Formate + Propanoyl-CoA | cytosol | 2.3.1.54 | WP_080614257.1 or (WP_070440873.1 and WP_080614257.1) | -
Phosphoglycolate phosphatase | 2-Phosphoglycolate + H2O → Glycolate + Phosphate | cytosol | 3.1.3.18 | WP_016687217.1 or WP_060974877.1 or WP_060974986.1 | -
Glycolate oxidase | 2-Demethylmenaquinone 8 + Glycolate → 2-Demethylmenaquinol 8 + Glyoxylate | cytosol | - | - | -
Phosphomannomutase | D-Mannose 1-phosphate ⇌ D-Mannose 6-phosphate | cytosol | 5.4.2.8 | WP_049227061.1 or WP_080614313.1 | -
3-methyl-2-oxobutanoate dehydrogenase (ferredoxin) | 3-Methyl-2-oxobutanoate + CoA + Ferredoxin (oxidized form 4:2) ⇌ CO2 + H+ + Isobutyryl-CoA + Ferredoxin (reduced form 4:2) | cytosol | - | - | -

Genes: WP_080614370.1, WP_080613316.1, WP_080613983.1, WP_070870911.1, WP_080613610.1, WP_003763191.1, WP_039408657.1, WP_003757087.1, WP_080614384.1, WP_080613564.1, WP_080613683.1, WP_080613487.1, WP_049230037.1, WP_070440994.1, WP_080613718.1, WP_080613854.1, WP_080613974.1, WP_080614257.1, WP_070440873.1, WP_016687217.1, WP_060974877.1, WP_060974986.1, WP_049227061.1, WP_080614313.1, WP_080613720.1, WP_080613873.1, WP_080614416.1

Subsystem: Alternate Carbon Metabolism